gamma-hexachlorocyclohexane degradation in an organism or community that the file does not name
Subsystem of Mada85 (Talon-Jost/SynCom), a genome-scale metabolic model of an organism or community that the file does not name. It holds 3 reactions and 6 genes.

- H+ + NADH + Maleylacetate => NAD + 3-Oxoadipate in the cytosol. 3-oxoadipate:NAD+ oxidoreductase (EC 1.3.1.32), encoded by gnl_DSMZ_unitig_0_quiver_consensus_1029175_1030635 or gnl_DSMZ_unitig_0_quiver_consensus_1041506_1042924 or gnl_DSMZ_unitig_0_quiver_consensus_1611197_1609722 or gnl_DSMZ_unitig_0_quiver_consensus_2522823_2521333 or gnl_DSMZ_unitig_0_quiver_consensus_2972428_2973930 or gnl_DSMZ_unitig_0_quiver_consensus_3159363_3157924.
- H+ + NADPH + Maleylacetate => NADP + 3-Oxoadipate in the cytosol. 3-oxoadipate:NADP+ oxidoreductase (EC 1.3.1.32), encoded by gnl_DSMZ_unitig_0_quiver_consensus_1029175_1030635 or gnl_DSMZ_unitig_0_quiver_consensus_1041506_1042924 or gnl_DSMZ_unitig_0_quiver_consensus_1611197_1609722 or gnl_DSMZ_unitig_0_quiver_consensus_2522823_2521333 or gnl_DSMZ_unitig_0_quiver_consensus_2972428_2973930 or gnl_DSMZ_unitig_0_quiver_consensus_3159363_3157924.
- H+ + NADH + 5-Methylmaleylacetate => NAD + 2-Methyl-3-oxoadipate in the cytosol. maleylacetate reductase (EC 1.3.1.32), encoded by gnl_DSMZ_unitig_0_quiver_consensus_1029175_1030635 or gnl_DSMZ_unitig_0_quiver_consensus_1041506_1042924 or gnl_DSMZ_unitig_0_quiver_consensus_1611197_1609722 or gnl_DSMZ_unitig_0_quiver_consensus_2522823_2521333 or gnl_DSMZ_unitig_0_quiver_consensus_2972428_2973930 or gnl_DSMZ_unitig_0_quiver_consensus_3159363_3157924.

Genes: gnl_DSMZ_unitig_0_quiver_consensus_1029175_1030635, gnl_DSMZ_unitig_0_quiver_consensus_1041506_1042924, gnl_DSMZ_unitig_0_quiver_consensus_1611197_1609722, gnl_DSMZ_unitig_0_quiver_consensus_2522823_2521333, gnl_DSMZ_unitig_0_quiver_consensus_2972428_2973930, gnl_DSMZ_unitig_0_quiver_consensus_3159363_3157924